# Metabolic pathways - Saccharobesus litoralis (part 2 of 8)
KEGG pathway cate01100
Organism: Saccharobesus litoralis (Prokaryotes > Bacteria > other Gammaproteobacteria > Saccharobesus)
Projected from a reference pathway through KEGG orthologs, so not all of it need apply to this organism.

## Valine/isoleucine biosynthesis, pyruvate => valine / 2-oxobutanoate => isoleucine (module M00019, complete in this genome)
4) (R)-2,3-Dihydroxy-3-methylbutanoate <=> 3-Methyl-2-oxobutanoic acid. (R)-2,3-Dihydroxy-3-methylbutanoate <=> 3-Methyl-2-oxobutanoic acid + H2O (R04441, EC 4.2.1.9). Catalysed by dihydroxy-acid dehydratase: C2869_21555.
5) 3-Methyl-2-oxobutanoic acid <=> L-Valine. L-Valine + 2-Oxoglutarate <=> 3-Methyl-2-oxobutanoic acid + L-Glutamate (R01214, EC 2.6.1.42). Catalysed by branched-chain amino acid aminotransferase: C2869_21560.
6) New starting compound: 2-Oxobutanoate <=> (S)-2-Aceto-2-hydroxybutanoate. Pyruvate + 2-Oxobutanoate <=> (S)-2-Aceto-2-hydroxybutanoate + CO2 (R08648, EC 2.2.1.6). Catalysed by acetolactate synthase I/II/III large subunit: C2869_11090, C2869_13670, C2869_21570; acetolactate synthase I/III small subunit: C2869_11095; acetolactate synthase II small subunit: C2869_21565.
7) (S)-2-Aceto-2-hydroxybutanoate <=> (R)-3-Hydroxy-3-methyl-2-oxopentanoate (R05069, EC 1.1.1.86). Catalysed by ketol-acid reductoisomerase: C2869_09565.
8) (R)-3-Hydroxy-3-methyl-2-oxopentanoate => (R)-2,3-Dihydroxy-3-methylpentanoate. (R)-2,3-Dihydroxy-3-methylpentanoate + NADP+ <=> (R)-3-Hydroxy-3-methyl-2-oxopentanoate + NADPH + H+ (R05068, EC 1.1.1.86). Catalysed by ketol-acid reductoisomerase: C2869_09565.
9) (R)-2,3-Dihydroxy-3-methylpentanoate <=> (S)-3-Methyl-2-oxopentanoic acid. (R)-2,3-Dihydroxy-3-methylpentanoate <=> (S)-3-Methyl-2-oxopentanoic acid + H2O (R05070, EC 4.2.1.9). Catalysed by dihydroxy-acid dehydratase: C2869_21555.
10) (S)-3-Methyl-2-oxopentanoic acid <=> L-Isoleucine. L-Isoleucine + 2-Oxoglutarate <=> (S)-3-Methyl-2-oxopentanoic acid + L-Glutamate (R02199, EC 2.6.1.42). Catalysed by branched-chain amino acid aminotransferase: C2869_21560.

## De novo purine biosynthesis, PRPP + glutamine => IMP (module M00048, complete in this genome)
1) 5-Phospho-alpha-D-ribose 1-diphosphate + L-Glutamine <=> 5-Phosphoribosylamine. 5-Phosphoribosylamine + Diphosphate + L-Glutamate <=> L-Glutamine + 5-Phospho-alpha-D-ribose 1-diphosphate + H2O (R01072, EC 2.4.2.14). Catalysed by amidophosphoribosyltransferase: C2869_13870.
2) 5-Phosphoribosylamine <=> 5'-Phosphoribosylglycinamide. ATP + 5-Phosphoribosylamine + Glycine <=> ADP + Orthophosphate + 5'-Phosphoribosylglycinamide (R04144, EC 6.3.4.13). Catalysed by phosphoribosylamine---glycine ligase: C2869_09800.
3) 5'-Phosphoribosylglycinamide <=> 5'-Phosphoribosyl-N-formylglycinamide. 10-Formyltetrahydrofolate + 5'-Phosphoribosylglycinamide <=> Tetrahydrofolate + 5'-Phosphoribosyl-N-formylglycinamide (R04325, EC 2.1.2.2). Catalysed by phosphoribosylglycinamide formyltransferase 1: C2869_15405.
4) 5'-Phosphoribosyl-N-formylglycinamide <=> 2-(Formamido)-N1-(5'-phosphoribosyl)acetamidine. ATP + 5'-Phosphoribosyl-N-formylglycinamide + L-Glutamine + H2O <=> ADP + Orthophosphate + 2-(Formamido)-N1-(5'-phosphoribosyl)acetamidine + L-Glutamate (R04463, EC 6.3.5.3). Catalysed by phosphoribosylformylglycinamidine synthase: C2869_19420.
5) 2-(Formamido)-N1-(5'-phosphoribosyl)acetamidine <=> Aminoimidazole ribotide. ATP + 2-(Formamido)-N1-(5'-phosphoribosyl)acetamidine <=> ADP + Orthophosphate + Aminoimidazole ribotide (R04208, EC 6.3.3.1). Catalysed by phosphoribosylformylglycinamidine cyclo-ligase: C2869_15400.
6) Aminoimidazole ribotide <=> 5-Carboxyamino-1-(5-phospho-D-ribosyl)imidazole. ATP + Aminoimidazole ribotide + HCO3- <=> ADP + Orthophosphate + 5-Carboxyamino-1-(5-phospho-D-ribosyl)imidazole (R07404, EC 6.3.4.18). Catalysed by 5-(carboxyamino)imidazole ribonucleotide synthase: C2869_09265.
7) 5-Carboxyamino-1-(5-phospho-D-ribosyl)imidazole <=> 1-(5-Phospho-D-ribosyl)-5-amino-4-imidazolecarboxylate (R07405, EC 5.4.99.18). Catalysed by 5-(carboxyamino)imidazole ribonucleotide mutase: purE (C2869_09260).
8) 1-(5-Phospho-D-ribosyl)-5-amino-4-imidazolecarboxylate <=> 1-(5'-Phosphoribosyl)-5-amino-4-(N-succinocarboxamide)-imidazole. ATP + 1-(5-Phospho-D-ribosyl)-5-amino-4-imidazolecarboxylate + L-Aspartate <=> ADP + Orthophosphate + 1-(5'-Phosphoribosyl)-5-amino-4-(N-succinocarboxamide)-imidazole (R04591, EC 6.3.2.6). Catalysed by phosphoribosylaminoimidazole-succinocarboxamide synthase: C2869_01620.
9) 1-(5'-Phosphoribosyl)-5-amino-4-(N-succinocarboxamide)-imidazole <=> 1-(5'-Phosphoribosyl)-5-amino-4-imidazolecarboxamide. 1-(5'-Phosphoribosyl)-5-amino-4-(N-succinocarboxamide)-imidazole <=> Fumarate + 1-(5'-Phosphoribosyl)-5-amino-4-imidazolecarboxamide (R04559, EC 4.3.2.2). Catalysed by adenylosuccinate lyase: C2869_13125.
10) 1-(5'-Phosphoribosyl)-5-amino-4-imidazolecarboxamide <=> 1-(5'-Phosphoribosyl)-5-formamido-4-imidazolecarboxamide. 10-Formyltetrahydrofolate + 1-(5'-Phosphoribosyl)-5-amino-4-imidazolecarboxamide <=> Tetrahydrofolate + 1-(5'-Phosphoribosyl)-5-formamido-4-imidazolecarboxamide (R04560, EC 2.1.2.3). Catalysed by phosphoribosylaminoimidazolecarboxamide formyltransferase / IMP cyclohydrolase: purH (C2869_09810).
11) 1-(5'-Phosphoribosyl)-5-formamido-4-imidazolecarboxamide <=> IMP. IMP + H2O <=> 1-(5'-Phosphoribosyl)-5-formamido-4-imidazolecarboxamide (R01127, EC 3.5.4.10). Catalysed by phosphoribosylaminoimidazolecarboxamide formyltransferase / IMP cyclohydrolase: purH.

## Heme biosynthesis, plants and bacteria, glutamate => heme (module M00121, complete in this genome)
1) L-Glutamate <=> L-Glutamyl-tRNA(Glu). tRNA(Glu) + L-Glutamate + ATP <=> L-Glutamyl-tRNA(Glu) + Diphosphate + AMP (R05578, EC 6.1.1.17). Catalysed by glutamyl-tRNA synthetase: C2869_15530.
2) L-Glutamyl-tRNA(Glu) <=> (S)-4-Amino-5-oxopentanoate. L-Glutamyl-tRNA(Glu) + NADPH + H+ <=> (S)-4-Amino-5-oxopentanoate + tRNA(Glu) + NADP+ (R04109, EC 1.2.1.70). Catalysed by glutamyl-tRNA reductase: C2869_15195.
3) (S)-4-Amino-5-oxopentanoate <=> 5-Aminolevulinate. 5-Aminolevulinate <=> (S)-4-Amino-5-oxopentanoate (R02272, EC 5.4.3.8). Catalysed by glutamate-1-semialdehyde 2,1-aminomutase: hemL (C2869_11400).
4) 5-Aminolevulinate <=> Porphobilinogen. 2 5-Aminolevulinate <=> Porphobilinogen + 2 H2O (R00036, EC 4.2.1.24). Catalysed by porphobilinogen synthase: C2869_10250.
5) Porphobilinogen <=> Hydroxymethylbilane. 4 Porphobilinogen + H2O <=> Hydroxymethylbilane + 4 Ammonia (R00084, EC 2.5.1.61). Catalysed by hydroxymethylbilane synthase: C2869_08540.
6) Hydroxymethylbilane <=> Uroporphyrinogen III. Hydroxymethylbilane <=> Uroporphyrinogen III + H2O (R03165, EC 4.2.1.75). Catalysed by uroporphyrinogen-III synthase: C2869_08545.
7) Uroporphyrinogen III <=> Coproporphyrinogen III. Uroporphyrinogen III <=> Coproporphyrinogen III + 4 CO2 (R03197, EC 4.1.1.37). Catalysed by uroporphyrinogen decarboxylase: C2869_12045.
8) Coproporphyrinogen III <=> Protoporphyrinogen IX. Coproporphyrinogen III + Oxygen <=> Protoporphyrinogen IX + 2 CO2 + 2 H2O (R03220, EC 1.3.3.3). Catalysed by coproporphyrinogen III oxidase: C2869_08475. Alternatively: Coproporphyrinogen III + 2 S-Adenosyl-L-methionine <=> Protoporphyrinogen IX + 2 CO2 + 2 L-Methionine + 2 5'-Deoxyadenosine (R06895, EC 1.3.98.3). Catalysed by oxygen-independent coproporphyrinogen III oxidase: hemN (C2869_08760).
9) Protoporphyrinogen IX <=> Protoporphyrin. Protoporphyrinogen IX + 3 Acceptor <=> Protoporphyrin + 3 Reduced acceptor (R12605, EC 1.3.99.-). Catalysed by protoporphyrinogen IX oxidase: hemJ (C2869_11410).
10) Protoporphyrin <=> Heme. Protoporphyrin + Fe2+ <=> Heme + 2 H+ (R00310, EC 4.98.1.1). Catalysed by protoporphyrin/coproporphyrin ferrochelatase: C2869_17660.

## Histidine biosynthesis, PRPP => histidine (module M00026, complete in this genome)
1) 5-Phospho-alpha-D-ribose 1-diphosphate <=> 1-(5-Phospho-D-ribosyl)-ATP. 1-(5-Phospho-D-ribosyl)-ATP + Diphosphate <=> ATP + 5-Phospho-alpha-D-ribose 1-diphosphate (R01071, EC 2.4.2.17). Catalysed by ATP phosphoribosyltransferase: C2869_14395.
2) 1-(5-Phospho-D-ribosyl)-ATP <=> Phosphoribosyl-AMP. 1-(5-Phospho-D-ribosyl)-ATP + H2O <=> Phosphoribosyl-AMP + Diphosphate (R04035, EC 3.6.1.31). Catalysed by phosphoribosyl-AMP cyclohydrolase / phosphoribosyl-ATP pyrophosphohydrolase: C2869_14360.
3) Phosphoribosyl-AMP <=> 5-(5-Phospho-D-ribosylaminoformimino)-1-(5-phosphoribosyl)-imidazole-4-carboxamide. Phosphoribosyl-AMP + H2O <=> 5-(5-Phospho-D-ribosylaminoformimino)-1-(5-phosphoribosyl)-imidazole-4-carboxamide (R04037, EC 3.5.4.19). Catalysed by phosphoribosyl-AMP cyclohydrolase / phosphoribosyl-ATP pyrophosphohydrolase: C2869_14360.
4) 5-(5-Phospho-D-ribosylaminoformimino)-1-(5-phosphoribosyl)-imidazole-4-carboxamide <=> N-(5'-Phospho-D-1'-ribulosylformimino)-5-amino-1-(5''-phospho-D-ribosyl)-4-imidazolecarboxamide (R04640, EC 5.3.1.16). Catalysed by phosphoribosylformimino-5-aminoimidazole carboxamide ribotide isomerase: hisA (C2869_14370).
5) N-(5'-Phospho-D-1'-ribulosylformimino)-5-amino-1-(5''-phospho-D-ribosyl)-4-imidazolecarboxamide <=> D-erythro-1-(Imidazol-4-yl)glycerol 3-phosphate. N-(5'-Phospho-D-1'-ribulosylformimino)-5-amino-1-(5''-phospho-D-ribosyl)-4-imidazolecarboxamide + L-Glutamine <=> D-erythro-1-(Imidazol-4-yl)glycerol 3-phosphate + 1-(5'-Phosphoribosyl)-5-amino-4-imidazolecarboxamide + L-Glutamate (R04558, EC 4.3.2.10). Catalysed by imidazole glycerol-phosphate synthase subunit HisF: C2869_14365; imidazole glycerol-phosphate synthase subunit HisH: hisH (C2869_14375).
6) D-erythro-1-(Imidazol-4-yl)glycerol 3-phosphate <=> 3-(Imidazol-4-yl)-2-oxopropyl phosphate. D-erythro-1-(Imidazol-4-yl)glycerol 3-phosphate <=> 3-(Imidazol-4-yl)-2-oxopropyl phosphate + H2O (R03457, EC 4.2.1.19). Catalysed by imidazoleglycerol-phosphate dehydratase / histidinol-phosphatase: C2869_14380.
7) 3-(Imidazol-4-yl)-2-oxopropyl phosphate <=> L-Histidinol phosphate. L-Histidinol phosphate + 2-Oxoglutarate <=> 3-(Imidazol-4-yl)-2-oxopropyl phosphate + L-Glutamate (R03243, EC 2.6.1.9). Catalysed by histidinol-phosphate aminotransferase: C2869_14385.
8) L-Histidinol phosphate <=> L-Histidinol. L-Histidinol phosphate + H2O <=> L-Histidinol + Orthophosphate (R03013, EC 3.1.3.15). Catalysed by imidazoleglycerol-phosphate dehydratase / histidinol-phosphatase: C2869_14380.
9) L-Histidinol <=> L-Histidinal. L-Histidinol + NAD+ <=> L-Histidinal + NADH + H+ (R03012, EC 1.1.1.23). Catalysed by histidinol dehydrogenase: hisD (C2869_14390).
10) L-Histidinal <=> L-Histidine. L-Histidinal + H2O + NAD+ <=> L-Histidine + NADH + H+ (R01163, EC 1.1.1.23). Catalysed by histidinol dehydrogenase: hisD.

## Glycolysis (Embden-Meyerhof pathway), glucose => pyruvate (module M00001, complete in this genome)
1) alpha-D-Glucose <=> alpha-D-Glucose 6-phosphate. ATP + alpha-D-Glucose <=> ADP + alpha-D-Glucose 6-phosphate (R01786, EC 2.7.1.1, 2.7.1.2). Catalysed by hexokinase: C2869_05885; glucokinase: C2869_15895.
2) alpha-D-Glucose 6-phosphate <=> D-Fructose 6-phosphate. Reaction R13199 (C2869_18065), as in step 9 of module M00004.
3) D-Fructose 6-phosphate <=> D-Fructose 1,6-bisphosphate. ATP + D-Fructose 6-phosphate <=> ADP + D-Fructose 1,6-bisphosphate (R00756, EC 2.7.1.11). Catalysed by 6-phosphofructokinase 1: C2869_13270.
4) D-Fructose 1,6-bisphosphate <=> Glycerone phosphate + D-Glyceraldehyde 3-phosphate (R01068, EC 4.1.2.13). Catalysed by fructose-bisphosphate aldolase, class II: C2869_02760, C2869_03855.
5) Glycerone phosphate <=> D-Glyceraldehyde 3-phosphate. D-Glyceraldehyde 3-phosphate <=> Glycerone phosphate (R01015, EC 5.3.1.1). Catalysed by triosephosphate isomerase (TIM): C2869_02765, C2869_06760, C2869_11830.
6) D-Glyceraldehyde 3-phosphate <=> 3-Phospho-D-glyceroyl phosphate. D-Glyceraldehyde 3-phosphate + Orthophosphate + NAD+ <=> 3-Phospho-D-glyceroyl phosphate + NADH + H+ (R01061, EC 1.2.1.12). Catalysed by glyceraldehyde 3-phosphate dehydrogenase (phosphorylating): gap (C2869_15160).
7) 3-Phospho-D-glyceroyl phosphate <=> 3-Phospho-D-glycerate. ATP + 3-Phospho-D-glycerate <=> ADP + 3-Phospho-D-glyceroyl phosphate (R01512, EC 2.7.2.3). Catalysed by phosphoglycerate kinase: pgk (C2869_03115), pgk (C2869_18740).
8) 3-Phospho-D-glycerate <=> 2-Phospho-D-glycerate. 2-Phospho-D-glycerate <=> 3-Phospho-D-glycerate (R01518, EC 5.4.2.12). Catalysed by 2,3-bisphosphoglycerate-independent phosphoglycerate mutase: C2869_08730.
9) 2-Phospho-D-glycerate <=> Phosphoenolpyruvate. 2-Phospho-D-glycerate <=> Phosphoenolpyruvate + H2O (R00658, EC 4.2.1.11). Catalysed by enolase 1/2/3: C2869_14555.
10) Phosphoenolpyruvate <=> Pyruvate. ATP + Pyruvate <=> ADP + Phosphoenolpyruvate (R00200, EC 2.7.1.40). Catalysed by pyruvate kinase: pyk (C2869_15920), pyk (C2869_15945).

## Lysine biosynthesis, succinyl-DAP pathway, aspartate => lysine (module M00016, complete in this genome)
1) L-Aspartate <=> 4-Phospho-L-aspartate. ATP + L-Aspartate <=> ADP + 4-Phospho-L-aspartate (R00480, EC 2.7.2.4). Catalysed by aspartate kinase: C2869_00265, C2869_01065; bifunctional aspartokinase / homoserine dehydrogenase 1: C2869_12580.
2) 4-Phospho-L-aspartate <=> L-Aspartate 4-semialdehyde. L-Aspartate 4-semialdehyde + Orthophosphate + NADP+ <=> 4-Phospho-L-aspartate + NADPH + H+ (R02291, EC 1.2.1.11). Catalysed by aspartate-semialdehyde dehydrogenase: asd (C2869_14045), C2869_17320.
3) L-Aspartate 4-semialdehyde <=> (2S,4S)-4-Hydroxy-2,3,4,5-tetrahydrodipicolinate. L-Aspartate 4-semialdehyde + Pyruvate <=> (2S,4S)-4-Hydroxy-2,3,4,5-tetrahydrodipicolinate + H2O (R10147, EC 4.3.3.7). Catalysed by 4-hydroxy-tetrahydrodipicolinate synthase: C2869_00280.
4) (2S,4S)-4-Hydroxy-2,3,4,5-tetrahydrodipicolinate <=> 2,3,4,5-Tetrahydrodipicolinate. 2,3,4,5-Tetrahydrodipicolinate + NAD+ + H2O <=> (2S,4S)-4-Hydroxy-2,3,4,5-tetrahydrodipicolinate + NADH + H+ (R04198, EC 1.17.1.8). Catalysed by 4-hydroxy-tetrahydrodipicolinate reductase: C2869_11785. Alternatively: 2,3,4,5-Tetrahydrodipicolinate + NADP+ + H2O <=> (2S,4S)-4-Hydroxy-2,3,4,5-tetrahydrodipicolinate + NADPH + H+ (R04199, EC 1.17.1.8). Catalysed by 4-hydroxy-tetrahydrodipicolinate reductase: C2869_11785.
5) 2,3,4,5-Tetrahydrodipicolinate <=> N-Succinyl-2-L-amino-6-oxoheptanedioate. Succinyl-CoA + 2,3,4,5-Tetrahydrodipicolinate + H2O <=> CoA + N-Succinyl-2-L-amino-6-oxoheptanedioate (R04365, EC 2.3.1.117). Catalysed by 2,3,4,5-tetrahydropyridine-2,6-dicarboxylate N-succinyltransferase: dapD (C2869_17785).
6) N-Succinyl-2-L-amino-6-oxoheptanedioate <=> N-Succinyl-LL-2,6-diaminoheptanedioate. N-Succinyl-LL-2,6-diaminoheptanedioate + 2-Oxoglutarate <=> N-Succinyl-2-L-amino-6-oxoheptanedioate + L-Glutamate (R04475, EC 2.6.1.17). Catalysed by acetylornithine/N-succinyldiaminopimelate aminotransferase: C2869_19105.
7) N-Succinyl-LL-2,6-diaminoheptanedioate <=> LL-2,6-Diaminoheptanedioate. N-Succinyl-LL-2,6-diaminoheptanedioate + H2O <=> Succinate + LL-2,6-Diaminoheptanedioate (R02734, EC 3.5.1.18). Catalysed by succinyl-diaminopimelate desuccinylase: dapE (C2869_14970).
8) LL-2,6-Diaminoheptanedioate <=> meso-2,6-Diaminoheptanedioate (R02735, EC 5.1.1.7). Catalysed by diaminopimelate epimerase: C2869_07955.
9) meso-2,6-Diaminoheptanedioate <=> L-Lysine. meso-2,6-Diaminoheptanedioate <=> L-Lysine + CO2 (R00451, EC 4.1.1.20). Catalysed by diaminopimelate decarboxylase: lysA (C2869_08515).

## Methionine biosynthesis, aspartate => homoserine => methionine (module M00017, complete in this genome)
1) L-Aspartate <=> 4-Phospho-L-aspartate. Reaction R00480 (C2869_00265, C2869_01065, C2869_12580), as in step 1 of module M00016.
2) 4-Phospho-L-aspartate <=> L-Aspartate 4-semialdehyde. Reaction R02291 (asd, C2869_17320), as in step 2 of module M00016.
3) L-Aspartate 4-semialdehyde <=> L-Homoserine. L-Homoserine + NAD+ <=> L-Aspartate 4-semialdehyde + NADH + H+ (R01773, EC 1.1.1.3). Catalysed by bifunctional aspartokinase / homoserine dehydrogenase 1: C2869_12580. Alternatively: L-Homoserine + NADP+ <=> L-Aspartate 4-semialdehyde + NADPH + H+ (R01775, EC 1.1.1.3). Catalysed by bifunctional aspartokinase / homoserine dehydrogenase 1: C2869_12580.
4) L-Homoserine <=> O-Succinyl-L-homoserine. Succinyl-CoA + L-Homoserine <=> CoA + O-Succinyl-L-homoserine (R01777, EC 2.3.1.46). Catalysed by homoserine O-succinyltransferase/O-acetyltransferase: C2869_01305.
5) O-Succinyl-L-homoserine <=> L-Cystathionine. O-Succinyl-L-homoserine + L-Cysteine <=> L-Cystathionine + Succinate (R03260, EC 2.5.1.48). Catalysed by cystathionine gamma-synthase: metB (C2869_08585).
6) From the product of step 3: L-Homoserine <=> O-Phospho-L-homoserine. ATP + L-Homoserine <=> ADP + O-Phospho-L-homoserine (R01771, EC 2.7.1.39). Catalysed by homoserine kinase: C2869_12585.
7) O-Phospho-L-homoserine <=> L-Cystathionine. Reaction R13363. No gene is listed for this step.
8) L-Cystathionine <=> L-Homocysteine. L-Cystathionine + H2O <=> L-Homocysteine + Ammonia + Pyruvate (R01286, EC 4.4.1.13). Catalysed by cysteine-S-conjugate beta-lyase: C2869_02365.
9) L-Homocysteine <=> L-Methionine. 5-Methyltetrahydrofolate + L-Homocysteine <=> Tetrahydrofolate + L-Methionine (R00946, EC 2.1.1.13). Catalysed by 5-methyltetrahydrofolate--homocysteine methyltransferase: C2869_01290. Alternatively: 5-Methyltetrahydropteroyltri-L-glutamate + L-Homocysteine <=> Tetrahydropteroyltri-L-glutamate + L-Methionine (R04405, EC 2.1.1.14). Catalysed by 5-methyltetrahydropteroyltriglutamate--homocysteine methyltransferase: C2869_03360.

## Cobalamin biosynthesis, cobyrinate a,c-diamide => cobalamin (module M00122, complete in this genome)
1) Cob(II)yrinate a,c diamide <=> Adenosyl cobyrinate a,c diamide. 2 ATP + 2 Cob(II)yrinate a,c diamide + [Reduced NADPH---hemoprotein reductase] <=> 2 Triphosphate + 2 Adenosyl cobyrinate a,c diamide + [Oxidized NADPH---hemoprotein reductase] (R12184, EC 2.5.1.17). Catalysed by cob(I)alamin adenosyltransferase: cobO (C2869_01530).
2) Adenosyl cobyrinate a,c diamide <=> Adenosyl cobyrinate hexaamide. Adenosyl cobyrinate a,c diamide + 4 L-Glutamine + 4 ATP + 4 H2O <=> Adenosyl cobyrinate hexaamide + 4 L-Glutamate + 4 Orthophosphate + 4 ADP (R05225, EC 6.3.5.10). Catalysed by adenosylcobyric acid synthase: C2869_01535.
3) Adenosyl cobyrinate hexaamide <=> Adenosyl cobinamide. ATP + Adenosyl cobyrinate hexaamide + (R)-1-Aminopropan-2-ol <=> ADP + Orthophosphate + Adenosyl cobinamide (R07302, EC 6.3.1.10). Catalysed by cobalamin biosynthesis protein CobC: C2869_01485; adenosylcobinamide-phosphate synthase: cobD (C2869_01480), C2869_19165.
4) Adenosyl cobinamide <=> Adenosyl cobinamide phosphate. Adenosyl cobinamide + ATP <=> Adenosyl cobinamide phosphate + ADP (R05221, EC 2.7.1.156). Catalysed by adenosylcobinamide kinase / adenosylcobinamide-phosphate guanylyltransferase: C2869_01545. Alternatively: Adenosyl cobinamide + GTP <=> Adenosyl cobinamide phosphate + GDP (R06558, EC 2.7.1.156). Catalysed by adenosylcobinamide kinase / adenosylcobinamide-phosphate guanylyltransferase: C2869_01545.
Alternative to steps 3-4: Adenosyl cobyrinate hexaamide <=> Adenosyl cobinamide phosphate. Adenosyl cobyrinate hexaamide + D-1-Aminopropan-2-ol O-phosphate + ATP <=> Adenosyl cobinamide phosphate + ADP + Orthophosphate (R06529, EC 6.3.1.10). Catalysed by cobalamin biosynthesis protein CobC: C2869_01485; adenosylcobinamide-phosphate synthase: cobD, C2869_19165.
5) Adenosyl cobinamide phosphate <=> Adenosine-GDP-cobinamide. Adenosyl cobinamide phosphate + GTP <=> Adenosine-GDP-cobinamide + Diphosphate (R05222, EC 2.7.7.62). Catalysed by adenosylcobinamide kinase / adenosylcobinamide-phosphate guanylyltransferase: C2869_01545.
6) New starting compound: Dimethylbenzimidazole <=> N1-(5-Phospho-alpha-D-ribosyl)-5,6-dimethylbenzimidazole. Nicotinate D-ribonucleotide + Dimethylbenzimidazole <=> Nicotinate + N1-(5-Phospho-alpha-D-ribosyl)-5,6-dimethylbenzimidazole + H+ (R04148, EC 2.4.2.21). Catalysed by nicotinate-nucleotide--dimethylbenzimidazole phosphoribosyltransferase: cobT (C2869_01555).
7) N1-(5-Phospho-alpha-D-ribosyl)-5,6-dimethylbenzimidazole <=> alpha-Ribazole. N1-(5-Phospho-alpha-D-ribosyl)-5,6-dimethylbenzimidazole + H2O <=> alpha-Ribazole + Orthophosphate (R04594, EC 3.1.3.73). Catalysed by alpha-ribazole phosphatase: C2869_01540.
8) Adenosine-GDP-cobinamide + alpha-Ribazole <=> Cobamide coenzyme. Cobamide coenzyme + GMP <=> Adenosine-GDP-cobinamide + alpha-Ribazole (R05223, EC 2.7.8.26). Catalysed by adenosylcobinamide-GDP ribazoletransferase: C2869_01550.

## Riboflavin biosynthesis, plants and bacteria, GTP => riboflavin/FMN/FAD (module M00125, complete in this genome)
1) GTP <=> 2,5-Diamino-6-(5-phospho-D-ribosylamino)pyrimidin-4(3H)-one. GTP + 4 H2O <=> Formate + 2,5-Diamino-6-(5-phospho-D-ribosylamino)pyrimidin-4(3H)-one + 2 Orthophosphate (R00425, EC 3.5.4.25). Catalysed by 3,4-dihydroxy 2-butanone 4-phosphate synthase / GTP cyclohydrolase II: ribB (C2869_00310).
2) 2,5-Diamino-6-(5-phospho-D-ribosylamino)pyrimidin-4(3H)-one <=> 5-Amino-6-(5'-phosphoribosylamino)uracil. 2,5-Diamino-6-(5-phospho-D-ribosylamino)pyrimidin-4(3H)-one + H2O <=> 5-Amino-6-(5'-phosphoribosylamino)uracil + Ammonia (R03459, EC 3.5.4.26). Catalysed by diaminohydroxyphosphoribosylaminopyrimidine deaminase / 5-amino-6-(5-phosphoribosylamino)uracil reductase: ribD (C2869_00300).
3) 5-Amino-6-(5'-phosphoribosylamino)uracil <=> 5-Amino-6-(5'-phospho-D-ribitylamino)uracil. 5-Amino-6-(5'-phospho-D-ribitylamino)uracil + NADP+ <=> 5-Amino-6-(5'-phosphoribosylamino)uracil + NADPH + H+ (R03458, EC 1.1.1.193). Catalysed by diaminohydroxyphosphoribosylaminopyrimidine deaminase / 5-amino-6-(5-phosphoribosylamino)uracil reductase: ribD.
4) 5-Amino-6-(5'-phospho-D-ribitylamino)uracil <=> 5-Amino-6-(1-D-ribitylamino)uracil. 5-Amino-6-(5'-phospho-D-ribitylamino)uracil + H2O <=> 5-Amino-6-(1-D-ribitylamino)uracil + Orthophosphate (R07280, EC 3.1.3.104). Catalysed by FMN hydrolase / 5-amino-6-(5-phospho-D-ribitylamino)uracil phosphatase: C2869_07970.
5) New starting compound: D-Ribulose 5-phosphate <=> L-3,4-Dihydroxybutan-2-one 4-phosphate. D-Ribulose 5-phosphate <=> L-3,4-Dihydroxybutan-2-one 4-phosphate + Formate (R07281, EC 4.1.99.12). Catalysed by 3,4-dihydroxy 2-butanone 4-phosphate synthase / GTP cyclohydrolase II: ribB.
6) 5-Amino-6-(1-D-ribitylamino)uracil + L-3,4-Dihydroxybutan-2-one 4-phosphate <=> 6,7-Dimethyl-8-(D-ribityl)lumazine. 5-Amino-6-(1-D-ribitylamino)uracil + L-3,4-Dihydroxybutan-2-one 4-phosphate <=> 6,7-Dimethyl-8-(D-ribityl)lumazine + 2 H2O + Orthophosphate (R04457, EC 2.5.1.78). Catalysed by 6,7-dimethyl-8-ribityllumazine synthase: C2869_00315.
7) 6,7-Dimethyl-8-(D-ribityl)lumazine <=> Riboflavin. 2 6,7-Dimethyl-8-(D-ribityl)lumazine <=> Riboflavin + 5-Amino-6-(1-D-ribitylamino)uracil (R00066, EC 2.5.1.9). Catalysed by riboflavin synthase: C2869_00305, C2869_01610.
8) Riboflavin <=> FMN. ATP + Riboflavin <=> ADP + FMN (R00549, EC 2.7.1.26). Catalysed by riboflavin kinase / FMN adenylyltransferase: C2869_20005.
9) FMN <=> FAD. ATP + FMN <=> Diphosphate + FAD (R00161, EC 2.7.7.2). Catalysed by riboflavin kinase / FMN adenylyltransferase: C2869_20005.

## Ubiquinone biosynthesis, prokaryotes, chorismate (+ polyprenyl-PP) => ubiquinol (module M00117, complete in this genome)
1) Chorismate <=> 4-Hydroxybenzoate. 4-Hydroxybenzoate + Pyruvate <=> Chorismate (R01302, EC 4.1.3.40). Catalysed by chorismate lyase: C2869_20665.
2) 4-Hydroxybenzoate + all-trans-Polyprenyl diphosphate <=> 4-Hydroxy-3-polyprenylbenzoate. all-trans-Polyprenyl diphosphate + 4-Hydroxybenzoate <=> 4-Hydroxy-3-polyprenylbenzoate + Diphosphate (R05000, EC 2.5.1.39). Catalysed by 4-hydroxybenzoate polyprenyltransferase: ubiA (C2869_20660).
3) 4-Hydroxy-3-polyprenylbenzoate <=> 2-Polyprenylphenol. 2-Polyprenylphenol + CO2 <=> 4-Hydroxy-3-polyprenylbenzoate (R04985, EC 4.1.1.98). Catalysed by 4-hydroxy-3-polyprenylbenzoate decarboxylase: C2869_09555; flavin prenyltransferase: C2869_01900.
4) 2-Polyprenylphenol <=> 2-Polyprenyl-6-hydroxyphenol. 2-Polyprenylphenol + NADPH + H+ + Oxygen <=> 2-Polyprenyl-6-hydroxyphenol + NADP+ + H2O (R08768, EC 1.14.13.240). Catalysed by 2-polyprenylphenol 6-hydroxylase: C2869_19120.
5) 2-Polyprenyl-6-hydroxyphenol <=> 2-Polyprenyl-6-methoxyphenol. 2-Polyprenyl-6-hydroxyphenol + S-Adenosyl-L-methionine <=> 2-Polyprenyl-6-methoxyphenol + S-Adenosyl-L-homocysteine (R08769, EC 2.1.1.222). Catalysed by 2-polyprenyl-6-hydroxyphenyl methylase / 3-demethylubiquinone-9 3-methyltransferase: C2869_05605.
6) 2-Polyprenyl-6-methoxyphenol <=> 2-Methoxy-6-all-trans-polyprenyl-1,4-benzoquinol. 2-Polyprenyl-6-methoxyphenol + Oxygen <=> 2-Methoxy-6-all-trans-polyprenyl-1,4-benzoquinol + H2O (R12658, EC 1.14.13.-). Catalysed by 2-octaprenyl-6-methoxyphenol hydroxylase: C2869_19125.
7) 2-Methoxy-6-all-trans-polyprenyl-1,4-benzoquinol <=> 5-Methoxy-2-methyl-3-(all-trans-polyprenyl)benzene-1,4-diol. S-Adenosyl-L-methionine + 2-Methoxy-6-all-trans-polyprenyl-1,4-benzoquinol <=> S-Adenosyl-L-homocysteine + 5-Methoxy-2-methyl-3-(all-trans-polyprenyl)benzene-1,4-diol (R09737, EC 2.1.1.201). Catalysed by demethylmenaquinone methyltransferase / 2-methoxy-6-polyprenyl-1,4-benzoquinol methylase: C2869_10450.
8) 5-Methoxy-2-methyl-3-(all-trans-polyprenyl)benzene-1,4-diol <=> 3-Demethylubiquinol. 5-Methoxy-2-methyl-3-(all-trans-polyprenyl)benzene-1,4-diol + Reduced acceptor + Oxygen <=> 3-Demethylubiquinol + Acceptor + H2O (R12067, EC 1.14.99.60). Catalysed by 3-demethoxyubiquinol 3-hydroxylase: C2869_18590; 3-demethoxyubiquinol 3-hydroxylase: C2869_02510.
9) 3-Demethylubiquinol <=> Ubiquinol. S-Adenosyl-L-methionine + 3-Demethylubiquinol <=> S-Adenosyl-L-homocysteine + Ubiquinol (R12657, EC 2.1.1.64). Catalysed by 2-polyprenyl-6-hydroxyphenyl methylase / 3-demethylubiquinone-9 3-methyltransferase: C2869_05605.

## Deoxyribonucleotide biosynthesis, ADP/GDP/CDP/UDP => dATP/dGTP/dCTP/dUTP (module M00053, complete in this genome)
1) ADP <=> dADP. dADP + Thioredoxin disulfide + H2O <=> Thioredoxin + ADP (R02017, EC 1.17.4.1). Catalysed by ribonucleoside-diphosphate reductase alpha chain: C2869_05595; ribonucleoside-diphosphate reductase beta chain: C2869_05590.
2) dADP <=> dATP. ATP + dADP <=> ADP + dATP (R01137, EC 2.7.4.6). Catalysed by nucleoside-diphosphate kinase: C2869_18175.
3) New starting compound: GDP <=> dGDP. dGDP + Thioredoxin disulfide + H2O <=> GDP + Thioredoxin (R02019, EC 1.17.4.1). Catalysed by ribonucleoside-diphosphate reductase alpha chain: C2869_05595; ribonucleoside-diphosphate reductase beta chain: C2869_05590.
4) dGDP <=> dGTP. ATP + dGDP <=> ADP + dGTP (R01857, EC 2.7.4.6). Catalysed by nucleoside-diphosphate kinase: C2869_18175.
5) New starting compound: CDP <=> dCDP. dCDP + Thioredoxin disulfide + H2O <=> Thioredoxin + CDP (R02024, EC 1.17.4.1). Catalysed by ribonucleoside-diphosphate reductase alpha chain: C2869_05595; ribonucleoside-diphosphate reductase beta chain: C2869_05590.
6) dCDP <=> dCTP. ATP + dCDP <=> ADP + dCTP (R02326, EC 2.7.4.6). Catalysed by nucleoside-diphosphate kinase: C2869_18175.
7) New starting compound: UDP <=> dUDP. dUDP + Thioredoxin disulfide + H2O <=> Thioredoxin + UDP (R02018, EC 1.17.4.1). Catalysed by ribonucleoside-diphosphate reductase alpha chain: C2869_05595; ribonucleoside-diphosphate reductase beta chain: C2869_05590.
8) dUDP <=> dUTP. ATP + dUDP <=> ADP + dUTP (R02331, EC 2.7.4.6). Catalysed by nucleoside-diphosphate kinase: C2869_18175.

## Siroheme biosynthesis, glutamyl-tRNA => siroheme (module M00846, complete in this genome)
1) L-Glutamyl-tRNA(Glu) <=> (S)-4-Amino-5-oxopentanoate. Reaction R04109 (C2869_15195), as in step 2 of module M00121.
2) (S)-4-Amino-5-oxopentanoate <=> 5-Aminolevulinate. Reaction R02272 (hemL), as in step 3 of module M00121.
3) 5-Aminolevulinate <=> Porphobilinogen. Reaction R00036 (C2869_10250), as in step 4 of module M00121.
4) Porphobilinogen <=> Hydroxymethylbilane. Reaction R00084 (C2869_08540), as in step 5 of module M00121.
5) Hydroxymethylbilane <=> Uroporphyrinogen III. Reaction R03165 (C2869_08545), as in step 6 of module M00121.
6) Uroporphyrinogen III <=> Precorrin 2. 2 S-Adenosyl-L-methionine + Uroporphyrinogen III <=> 2 S-Adenosyl-L-homocysteine + Precorrin 2 (R03194, EC 2.1.1.107). Catalysed by uroporphyrin-III C-methyltransferase / precorrin-2 dehydrogenase / sirohydrochlorin ferrochelatase: cobA (C2869_18955); uroporphyrin-III C-methyltransferase: cobA (C2869_18775); uroporphyrin-III C-methyltransferase: C2869_08550.
7) Precorrin 2 <=> Sirohydrochlorin. Precorrin 2 + NAD+ <=> Sirohydrochlorin + NADH + H+ (R03947, EC 1.3.1.76). Catalysed by uroporphyrin-III C-methyltransferase / precorrin-2 dehydrogenase / sirohydrochlorin ferrochelatase: cobA.
8) Sirohydrochlorin <=> Siroheme. Siroheme + 2 H+ <=> Fe2+ + Sirohydrochlorin (R02864, EC 4.99.1.4). Catalysed by uroporphyrin-III C-methyltransferase / precorrin-2 dehydrogenase / sirohydrochlorin ferrochelatase: cobA.
